RNA degradation - Brucella anthropi ATCC 49188
KEGG pathway oan03018
Organism: Brucella anthropi ATCC 49188 (Prokaryotes > Bacteria > Alphaproteobacteria > Brucella)
The steps and any description are KEGG's general ones. This genome's genes are matched to them by orthology.
Class: Genetic Information Processing > Folding, sorting and degradation

Genes:
Oant_1064: NUDIX hydrolase [K08311; EC 3.6.1.-]
Oant_2268: ribonuclease, Rne/Rng family [K08300; EC 3.1.26.12]
Oant_2056: Phosphopyruvate hydratase [K01689; EC 4.2.1.11]
Oant_4592: Phosphopyruvate hydratase [K01689; EC 4.2.1.11]
Oant_0743: Polyribonucleotide nucleotidyltransferase [K00962; EC 2.7.7.8]
Oant_2139: DEAD/DEAH box helicase domain protein [K11927; EC 5.6.2.7]
Oant_3672: ribonuclease R [K12573; EC 3.1.13.1]
Oant_0138: DEAD/DEAH box helicase domain protein [K05592; EC 5.6.2.7]
Oant_0856: transcription termination factor Rho [K03628]
Oant_2408: beta-lactamase domain protein [K12574; EC 3.1.-.-]
Oant_0790: chaperone protein DnaK [K04043]
Oant_3026: chaperonin GroEL [K04077; EC 5.6.1.7]
Oant_2208: RNA chaperone Hfq [K03666]
Oant_2544: Polyphosphate kinase [K00937; EC 2.7.4.1]
Oant_0380: protein of unknown function DUF344 [K22468; EC 2.7.4.34]
Oant_1612: Polynucleotide adenylyltransferase region [K00970; EC 2.7.7.19]
